Thiamine metabolism in Enterococcus faecium UAA430
Subsystem of AGORA2 Enterococcus faecium UAA430, a genome-scale metabolic model of Enterococcus faecium UAA430, version 2.01. It holds 5 reactions and 6 genes.

1. hydroxymethylpyrimidine kinase (ATP), EC 2.7.1.49
   4-Amino-5-hydroxymethyl-2-methylpyrimidine + ATP -> 4-Amino-2-methyl-5-phosphomethylpyrimidine + ADP + proton  (cytosol)
   Genes: UIW_RS11545

2. phosphomethylpyrimidine kinase, EC 2.7.4.7
   4-Amino-2-methyl-5-phosphomethylpyrimidine + ATP -> 2-Methyl-4-amino-5-hydroxymethylpyrimidine diphosphate + ADP  (cytosol)
   Genes: 1158638.3.1688_18.peg

3. tRNA uracil 4-sulfurtransferase
   Adenylyl-[ThiS protein] + S-sulfanylcysteine-[IscS protein] + Nicotinamide adenine dinucleotide phosphate - reduced <-> AMP + HS-[IscS protein] + Nicotinamide adenine dinucleotide phosphate + Thiocarboxy-[ThiS protein]  (cytosol)
   Genes: 1158638.3.684_15.peg

4. thiazole phosphate synthesis
   ATP + L-cysteine + 1-deoxy-D-xylulose 5-phosphate + L-tyrosine -> 4-Hydroxy-benzyl alcohol + 4-Methyl-5-(2-phosphoethyl)-thiazole + L-alanine + AMP + Carbon dioxide + Water + proton + Diphosphate  (cytosol)
   Genes: unknown genes and (UIW_RS14315 or UIW_RS06715)

5. Thiamin Pyrophosphokinase (Ec 2.7.6.2)
   ATP + Thiamin -> AMP + proton + Thiamine diphosphate  (cytosol)
   Genes: UIW_RS06065

Genes: UIW_RS11545, 1158638.3.1688_18.peg, 1158638.3.684_15.peg, UIW_RS14315, UIW_RS06715, UIW_RS06065